Pathway: Fatty acid metabolism - Helicobacter felis
KEGG pathway hfe01212
Organism: Helicobacter felis (Prokaryotes > Bacteria > Campylobacterota > Helicobacter)
Projected from a reference pathway through KEGG orthologs, so not all of it need apply to this organism.
Class: Pathway map

Fatty acid biosynthesis, initiation (module M00082, complete in this genome)
(1) Acetyl-CoA => Malonyl-CoA. ATP + Acetyl-CoA + HCO3- <=> ADP + Orthophosphate + Malonyl-CoA (R00742, EC 6.4.1.2). Catalysed by acetyl-CoA carboxylase, biotin carboxylase subunit: accC (HFELIS_06720), HFELIS_11550; acetyl-CoA carboxylase carboxyl transferase subunit alpha: accA (HFELIS_04050); acetyl-CoA carboxylase carboxyl transferase subunit beta: accD (HFELIS_03380); acetyl-CoA carboxylase biotin carboxyl carrier protein: accB (HFELIS_06710), HFELIS_11540.
(2) Malonyl-CoA => Malonyl-[acyl-carrier protein]. Malonyl-CoA + Acyl-carrier protein <=> CoA + Malonyl-[acyl-carrier protein] (R01626, EC 2.3.1.39). Catalysed by [acyl-carrier-protein] S-malonyltransferase: fabD (HFELIS_14400).
(3) From the substrate of step 1: Acetyl-CoA => Acetyl-[acyl-carrier protein]. Reaction R01624. No gene is listed for this step.
(4) Acetyl-[acyl-carrier protein] + Malonyl-[acyl-carrier protein] => Acetoacetyl-[acp]. Acetyl-[acyl-carrier protein] + Malonyl-[acyl-carrier protein] <=> Acetoacetyl-[acp] + CO2 + Acyl-carrier protein (R04355, EC 2.3.1.179). Catalysed by 3-oxoacyl-[acyl-carrier-protein] synthase II: fabF (HFELIS_04040).
- Alternative to steps 3-4: Acetyl-CoA + Malonyl-[acyl-carrier protein] => Acetoacetyl-[acp]. Acetyl-CoA + Malonyl-[acyl-carrier protein] <=> Acetoacetyl-[acp] + CoA + CO2 (R10707, EC 2.3.1.180). Catalysed by 3-oxoacyl-[acyl-carrier-protein] synthase III: fabH (HFELIS_03240).

Further reactions
- Acetoacetyl-[acp] => (3R)-3-Hydroxybutanoyl-[acyl-carrier protein]. (3R)-3-Hydroxybutanoyl-[acyl-carrier protein] + NADP+ <=> Acetoacetyl-[acp] + NADPH + H+ (R04533, EC 1.1.1.100). Catalysed by 3-oxoacyl-[acyl-carrier protein] reductase: HFELIS_00110, fabG (HFELIS_04020).
- (3R)-3-Hydroxybutanoyl-[acyl-carrier protein] => But-2-enoyl-[acyl-carrier protein]. (3R)-3-Hydroxybutanoyl-[acyl-carrier protein] <=> But-2-enoyl-[acyl-carrier protein] + H2O (R04428, EC 4.2.1.59). Catalysed by 3-hydroxyacyl-[acyl-carrier-protein] dehydratase: HFELIS_06990.
- Butyryl-[acp] + Malonyl-[acyl-carrier protein] => 3-Oxohexanoyl-[acp]. Butyryl-[acp] + Malonyl-[acyl-carrier protein] <=> 3-Oxohexanoyl-[acp] + CO2 + Acyl-carrier protein (R04952, EC 2.3.1.179). Catalysed by 3-oxoacyl-[acyl-carrier-protein] synthase II: fabF.
- 3-Oxohexanoyl-[acp] => (3R)-3-Hydroxyhexanoyl-[acyl-carrier protein]. (3R)-3-Hydroxyhexanoyl-[acyl-carrier protein] + NADP+ <=> 3-Oxohexanoyl-[acp] + NADPH + H+ (R04953, EC 1.1.1.100). Catalysed by 3-oxoacyl-[acyl-carrier protein] reductase: HFELIS_00110, fabG.
- (3R)-3-Hydroxyhexanoyl-[acyl-carrier protein] => trans-Hex-2-enoyl-[acp]. (3R)-3-Hydroxyhexanoyl-[acyl-carrier protein] <=> trans-Hex-2-enoyl-[acp] + H2O (R04954, EC 4.2.1.59). Catalysed by 3-hydroxyacyl-[acyl-carrier-protein] dehydratase: HFELIS_06990.
- Hexanoyl-[acp] + Malonyl-[acyl-carrier protein] => 3-Oxooctanoyl-[acp]. Hexanoyl-[acp] + Malonyl-[acyl-carrier protein] <=> 3-Oxooctanoyl-[acp] + CO2 + Acyl-carrier protein (R04957, EC 2.3.1.179). Catalysed by 3-oxoacyl-[acyl-carrier-protein] synthase II: fabF.
- 3-Oxooctanoyl-[acp] => (3R)-3-Hydroxyoctanoyl-[acyl-carrier protein]. (3R)-3-Hydroxyoctanoyl-[acyl-carrier protein] + NADP+ <=> 3-Oxooctanoyl-[acp] + NADPH + H+ (R04536, EC 1.1.1.100). Catalysed by 3-oxoacyl-[acyl-carrier protein] reductase: HFELIS_00110, fabG.
- (3R)-3-Hydroxyoctanoyl-[acyl-carrier protein] => trans-Oct-2-enoyl-[acp]. (3R)-3-Hydroxyoctanoyl-[acyl-carrier protein] <=> trans-Oct-2-enoyl-[acp] + H2O (R04537, EC 4.2.1.59). Catalysed by 3-hydroxyacyl-[acyl-carrier-protein] dehydratase: HFELIS_06990.
- Octanoyl-[acp] + Malonyl-[acyl-carrier protein] => 3-Oxodecanoyl-[acp]. Octanoyl-[acp] + Malonyl-[acyl-carrier protein] <=> 3-Oxodecanoyl-[acp] + CO2 + Acyl-carrier protein (R04960, EC 2.3.1.179). Catalysed by 3-oxoacyl-[acyl-carrier-protein] synthase II: fabF.
- 3-Oxodecanoyl-[acp] => (3R)-3-Hydroxydecanoyl-[acyl-carrier protein]. (3R)-3-Hydroxydecanoyl-[acyl-carrier protein] + NADP+ <=> 3-Oxodecanoyl-[acp] + NADPH (R04534, EC 1.1.1.100). Catalysed by 3-oxoacyl-[acyl-carrier protein] reductase: HFELIS_00110, fabG.
- (3R)-3-Hydroxydecanoyl-[acyl-carrier protein] => trans-Dec-2-enoyl-[acp]. (3R)-3-Hydroxydecanoyl-[acyl-carrier protein] <=> trans-Dec-2-enoyl-[acp] + H2O (R04535, EC 4.2.1.59). Catalysed by 3-hydroxyacyl-[acyl-carrier-protein] dehydratase: HFELIS_06990.
- Decanoyl-[acp] + Malonyl-[acyl-carrier protein] => 3-Oxododecanoyl-[acp]. Decanoyl-[acp] + Malonyl-[acyl-carrier protein] <=> 3-Oxododecanoyl-[acp] + CO2 + Acyl-carrier protein (R04963, EC 2.3.1.179). Catalysed by 3-oxoacyl-[acyl-carrier-protein] synthase II: fabF.
- 3-Oxododecanoyl-[acp] => (3R)-3-Hydroxydodecanoyl-[acyl-carrier protein]. (3R)-3-Hydroxydodecanoyl-[acyl-carrier protein] + NADP+ <=> 3-Oxododecanoyl-[acp] + NADPH + H+ (R04964, EC 1.1.1.100). Catalysed by 3-oxoacyl-[acyl-carrier protein] reductase: HFELIS_00110, fabG.
- (3R)-3-Hydroxydodecanoyl-[acyl-carrier protein] => trans-Dodec-2-enoyl-[acp]. (3R)-3-Hydroxydodecanoyl-[acyl-carrier protein] <=> trans-Dodec-2-enoyl-[acp] + H2O (R04965, EC 4.2.1.59). Catalysed by 3-hydroxyacyl-[acyl-carrier-protein] dehydratase: HFELIS_06990.
- Dodecanoyl-[acyl-carrier protein] + Malonyl-[acyl-carrier protein] => 3-Oxotetradecanoyl-[acp]. Dodecanoyl-[acyl-carrier protein] + Malonyl-[acyl-carrier protein] <=> 3-Oxotetradecanoyl-[acp] + CO2 + Acyl-carrier protein (R04726, EC 2.3.1.179). Catalysed by 3-oxoacyl-[acyl-carrier-protein] synthase II: fabF.
- 3-Oxotetradecanoyl-[acp] => (3R)-3-Hydroxytetradecanoyl-[acyl-carrier protein]. (3R)-3-Hydroxytetradecanoyl-[acyl-carrier protein] + NADP+ <=> 3-Oxotetradecanoyl-[acp] + NADPH + H+ (R04566, EC 1.1.1.100). Catalysed by 3-oxoacyl-[acyl-carrier protein] reductase: HFELIS_00110, fabG.
- (3R)-3-Hydroxytetradecanoyl-[acyl-carrier protein] => trans-Tetradec-2-enoyl-[acp]. (3R)-3-Hydroxytetradecanoyl-[acyl-carrier protein] <=> trans-Tetradec-2-enoyl-[acp] + H2O (R04568, EC 4.2.1.59). Catalysed by 3-hydroxyacyl-[acyl-carrier-protein] dehydratase: HFELIS_06990.
- Tetradecanoyl-[acp] + Malonyl-[acyl-carrier protein] => 3-Oxohexadecanoyl-[acp]. Tetradecanoyl-[acp] + Malonyl-[acyl-carrier protein] <=> 3-Oxohexadecanoyl-[acp] + CO2 + Acyl-carrier protein (R04968, EC 2.3.1.179). Catalysed by 3-oxoacyl-[acyl-carrier-protein] synthase II: fabF.
- 3-Oxohexadecanoyl-[acp] => (3R)-3-Hydroxypalmitoyl-[acyl-carrier protein]. (3R)-3-Hydroxypalmitoyl-[acyl-carrier protein] + NADP+ <=> 3-Oxohexadecanoyl-[acp] + NADPH + H+ (R04543, EC 1.1.1.100). Catalysed by 3-oxoacyl-[acyl-carrier protein] reductase: HFELIS_00110, fabG.
- (3R)-3-Hydroxypalmitoyl-[acyl-carrier protein] => trans-Hexadec-2-enoyl-[acp]. (3R)-3-Hydroxypalmitoyl-[acyl-carrier protein] <=> trans-Hexadec-2-enoyl-[acp] + H2O (R04544, EC 4.2.1.59). Catalysed by 3-hydroxyacyl-[acyl-carrier-protein] dehydratase: HFELIS_06990.
- 3-Oxohexanoyl-CoA <=> Butanoyl-CoA + Acetyl-CoA. Acetyl-CoA + Butanoyl-CoA <=> CoA + 3-Oxohexanoyl-CoA (R01177, EC 2.3.1.9). Catalysed by acetyl-CoA C-acetyltransferase: atoB2 (HFELIS_05870).
- Acetoacetyl-CoA <=> Acetyl-CoA. 2 Acetyl-CoA <=> CoA + Acetoacetyl-CoA (R00238, EC 2.3.1.9). Catalysed by acetyl-CoA C-acetyltransferase: atoB2.
- Hexadecanoyl-[acp] => 3-Oxostearoyl-[acp]. Hexadecanoyl-[acp] + Malonyl-[acyl-carrier protein] <=> 3-Oxostearoyl-[acp] + Acyl-carrier protein + CO2 (R07762, EC 2.3.1.179). Catalysed by 3-oxoacyl-[acyl-carrier-protein] synthase II: fabF.
- 3-Oxostearoyl-[acp] => (3R)-3-Hydroxyoctadecanoyl-[acyl-carrier protein]. 3-Oxostearoyl-[acp] + NADPH + H+ <=> (3R)-3-Hydroxyoctadecanoyl-[acyl-carrier protein] + NADP+ (R07763, EC 1.1.1.100). Catalysed by 3-oxoacyl-[acyl-carrier protein] reductase: HFELIS_00110, fabG.
- (3R)-3-Hydroxyoctadecanoyl-[acyl-carrier protein] => (2E)-Octadecenoyl-[acp]. (3R)-3-Hydroxyoctadecanoyl-[acyl-carrier protein] <=> (2E)-Octadecenoyl-[acp] + H2O (R07764, EC 2.3.1.-, 4.2.1.-). Catalysed by 3-hydroxyacyl-[acyl-carrier-protein] dehydratase: HFELIS_06990.

Modules complete in this genome
- Fatty acid biosynthesis, initiation (M00082)
